Vitamin B6 metabolism in Waddlia chondrophila (strain ATCC VR-1470 / WSU 86-1044)
Subsystem of Path2Models BMID000000141945, a genome-scale metabolic model of Waddlia chondrophila (strain ATCC VR-1470 / WSU 86-1044). It holds 8 reactions and 6 genes.
The model assigns no subsystems; reactions are grouped by the KEGG pathway of their KEGG reaction, so a group may be only a fragment of its pathway. Arrows are two-way because the pipeline did not curate directions.

reaction | equation | compartment | EC | gene rule | PMID
MNXR60406_i: R07406 | 2 H(+) + (2S)-2-amino-3-oxo-4-(phosphonatooxy)butanoate ⇌ 3-ammonio-2-oxopropyl phosphate(1-) + CO(2) | intracellular | 1.1.1.262 | - | -
MNXR8716_i: pyridoxine 5'-phosphate synthase | H(+) + 2 H2O + pyridoxine 5'-phosphate(2-) + phosphate ⇌ 3-ammonio-2-oxopropyl phosphate(1-) + 1-deoxy-D-xylulose 5-phosphate(2-) | intracellular | 2.6.99.2 | - | -
MNXR4138_i: Pyridoxine 5-phosphate:oxygen oxidoreductase | dioxygen + pyridoxine 5'-phosphate(2-) ⇌ pyridoxal 5'-phosphate + hydrogen peroxide | intracellular | 1.4.3.5 | - | -
MNXR60414_i: Pyridoxal 5-phosphate synthase | H(+) + pyridoxal 5'-phosphate + 3 H2O + L-glutamate + phosphate ⇌ D-ribulose 5-phosphate(2-) + L-glutamine zwitterion + D-glyceraldehyde 3-phosphate | intracellular | 4.3.3.6 | wcw_1701 or wcw_1702 | -
MNXR32039_i: O-Phospho-4-hydroxy-L-threonine:2-oxoglutarate aminotransferase | 2-oxoglutarate + 4-(phosphonooxy)-L-threonine ⇌ (R)-3-hydroxy-2-oxo-4-(phosphonatoooxy)butanoate + L-glutamate | intracellular | 2.6.1.52 | wcw_1465 or MetaCyc_GHGA_1465_MONOMER | -
MNXR4160_i: 4-phospho-D-erythronate:NAD+ 2-oxidoreductase | H(+) + NADH(2-) + (R)-3-hydroxy-2-oxo-4-(phosphonatoooxy)butanoate ⇌ 4-O-phosphonato-D-erythronate(3-) + NAD(+) | intracellular | 1.1.1.290 | MetaCyc_GHGA_57_MONOMER | -
MNXR1822_i: D-erythrose 4-phosphate:NAD+ oxidoreductase | H2O + D-erythrose 4-phosphate(2-) + NAD(+) ⇌ 2 H(+) + NADH(2-) + 4-O-phosphonato-D-erythronate(3-) | intracellular | 1.2.1.72 | MetaCyc_GHGA_1479_MONOMER | -
MNXR56517_i: NAD-dependent threonine 4-phosphate dehydrogenase | 2 H(+) + NADH(2-) + (2S)-2-amino-3-oxo-4-(phosphonatooxy)butanoate ⇌ 4-(phosphonooxy)-L-threonine + NAD(+) | intracellular | 1.1.1.262 | - | -